Tyrosine, Tryptophan, and Phenylalanine Metabolism in Bacillus methanolicus MGA3
Subsystem of Bacillus methanolicus MGA3 (MSB4MCF/Microbial-Cell-Factories), a genome-scale metabolic model of Bacillus methanolicus MGA3. It holds 19 reactions and 22 genes.
The model file names no subsystems; reactions are grouped by the subsystem or pathway that their identifiers have in BiGG, VMH, KEGG or MetaCyc, so a group may be only a fragment of its pathway.

reaction | equation | compartment | EC | gene rule | PMID
DDPA: 3-deoxy-D-arabino-heptulosonate 7-phosphate synthetase | D-Erythrose 4-phosphate + H2O + Phosphoenolpyruvate => 2-Dehydro-3-deoxy-D-arabino-heptonate 7-phosphate + Phosphate | cytosol | 2.5.1.54 | BMMGA3_RS12875 | -
DHQS: 3-dehydroquinate synthase | 2-Dehydro-3-deoxy-D-arabino-heptonate 7-phosphate => 3-Dehydroquinate + Phosphate | cytosol | 4.2.3.4 | BMMGA3_RS10305 | -
DHQTi: _3-dehydroquinate dehydratase, irreversible | 3-Dehydroquinate => 3-Dehydroshikimate + H2O | cytosol | 4.2.1.10 | BMMGA3_RS11055 | -
SHK3Dr: shikimate dehydrogenase | 3-Dehydroshikimate + H+ + NADPH <=> NADP+ + Shikimate | cytosol | 1.1.1.25, 1.1.1.282 | BMMGA3_RS11675 | -
SHKK: Shikimate kinase | ATP + Shikimate => ADP + H+ + Shikimate 5-phosphate | cytosol | 2.7.1.71 | BMMGA3_11575 | -
PSCVT: 3-phosphoshikimate 1-carboxyvinyltransferase | Phosphoenolpyruvate + Shikimate 5-phosphate <=> 5-O-(1-Carboxyvinyl)-3-phosphoshikimate + Phosphate | cytosol | 2.5.1.19 | BMMGA3_RS10285 | -
CHORS: chorismate synthase | 5-O-(1-Carboxyvinyl)-3-phosphoshikimate => chorismate + Phosphate | cytosol | 4.2.3.5 | BMMGA3_RS10310 or BMMGA3_RS07170 | -
ANS: anthranilate synthase | chorismate + L-Glutamine => Anthranilate + L-Glutamate + H+ + Pyruvate | cytosol | 4.1.3.27 | BMMGA3_RS00425 and BMMGA3_RS09255 and BMMGA3_RS09260 | -
ANPRT: anthranilate phosphoribosyltransferase | Anthranilate + 5-Phospho-alpha-D-ribose 1-diphosphate => Diphosphate + N-(5-Phospho-D-ribosyl)anthranilate | cytosol | 2.4.2.18 | BMMGA3_RS09250 | -
PRAIi: phosphoribosylanthranilate isomerase (irreversible) | N-(5-Phospho-D-ribosyl)anthranilate => 1-(2-Carboxyphenylamino)-1-deoxy-D-ribulose 5-phosphate | cytosol | 5.3.1.24 | BMMGA3_RS09240 | -
IGPS: indole-3-glycerol-phosphate synthase | 1-(2-Carboxyphenylamino)-1-deoxy-D-ribulose 5-phosphate + H+ => C'-(3-Indolyl)-glycerol 3-phosphate + CO2 + H2O | cytosol | 4.1.1.48 | BMMGA3_RS09245 | -
TRPS1: tryptophan synthase (indoleglycerol phosphate) | C'-(3-Indolyl)-glycerol 3-phosphate + L-Serine => Glyceraldehyde 3-phosphate + H2O + L-Tryptophan | cytosol | 4.2.1.20 | BMMGA3_RS09230 and BMMGA3_RS09235 and BMMGA3_RS08775 | -
TRPS3: tryptophan synthase (indoleglycerol phosphate) | C'-(3-Indolyl)-glycerol 3-phosphate => Glyceraldehyde 3-phosphate + Indole | cytosol | 4.2.1.20, 4.1.2.8 | BMMGA3_RS09230 and BMMGA3_RS09235 and BMMGA3_RS08775 | -
TRPS2: tryptophan synthase (indole) | Indole + L-Serine => H2O + L-Tryptophan | cytosol | 4.2.1.20, 4.2.1.122 | BMMGA3_RS09230 and BMMGA3_RS09235 and BMMGA3_RS08775 | -
PHETA1: phenylalanine transaminase | 2-Oxoglutarate + L-Phenylalanine <=> L-Glutamate + Phenylpyruvate | cytosol | 2.6.1.5, 2.6.1.42, 2.6.1.1, 2.6.1.57, 2.6.1.9, 2.6.1.58 | BMMGA3_RS10295 | -
TYRTA: tyrosine transaminase | 2-Oxoglutarate + L-Tyrosine <=> 3-(4-Hydroxyphenyl)pyruvate + L-Glutamate | cytosol | 2.6.1.57, 2.6.1.5, 2.6.1.1, 2.6.1.9 | BMMGA3_RS10295 | -
CHORM: chorismate mutase | chorismate => Prephenate | cytosol | 5.4.99.5 | BMMGA3_RS12875 or BMMGA3_RS12015 or BMMGA3_RS10300 | -
PPNDH: prephenate dehydratase | H+ + Prephenate => CO2 + H2O + Phenylpyruvate | cytosol | 4.2.1.91, 4.2.1.51 | BMMGA3_RS12010 | -
PPND: Prephenate:NAD+ oxidoreductase(decarboxylating) | NAD+ + Prephenate => 3-(4-Hydroxyphenyl)pyruvate + CO2 + NADH | cytosol | 1.3.1.12 | BMMGA3_RS10290 | -

Genes: BMMGA3_RS00425, BMMGA3_RS09255, BMMGA3_RS09260, BMMGA3_RS09240, BMMGA3_RS10310, BMMGA3_RS07170, BMMGA3_RS12875, BMMGA3_RS12015, BMMGA3_RS10300, BMMGA3_RS09250, BMMGA3_RS11055, BMMGA3_RS12010, BMMGA3_RS09230, BMMGA3_RS09235, BMMGA3_RS08775, BMMGA3_RS10305, BMMGA3_RS11675, BMMGA3_RS09245, BMMGA3_RS10290, BMMGA3_RS10295, BMMGA3_RS10285, BMMGA3_11575